blankName (JBiaggi/GECKO): Nitrogen metabolism
Organism: Yarrowia lipolytica CLIB122
5 reactions.

reaction | equation | compartment | EC | gene rule | PMID
1664: bicarbonate formation | H2O + CO2 -> bicarbonate + H+_p+1 | mitochondrion | - | - | -
1664_REV: bicarbonate formation (reversible) | bicarbonate [mitochondrion] + H+_p+1 [mitochondrion] + 0.834667 prot_standard [cytoplasm] -> H2O [mitochondrion] + CO2 [mitochondrion] | several | - | - | -
1667: bicarbonate formation | H2O + CO2 -> H+_p+1 + bicarbonate | cytoplasm | - | - | -
1667_REV: bicarbonate formation (reversible) | H+_p+1 + bicarbonate + 0.834667 prot_standard -> H2O + CO2 | cytoplasm | - | - | -
1668: bicarbonate formation | CO2 + H2O -> bicarbonate + H+_p+1 | extracellular | - | - | - Closed in the default model.